One subsystem of HOT1A3_2OrMore_nogap_model_SEED_model (wosnat/HOT1A3-model), a genome-scale metabolic model of an organism or community that the file does not name: 3 reactions and 2 genes.
The model file names no subsystems; reactions are grouped by the subsystem or pathway that their identifiers have in BiGG, VMH, KEGG or MetaCyc, so a group may be only a fragment of its pathway.

- 2 NADH + 2 H+ + Trinitrotoluene ⇌ H2O + 2 NAD + 4-Hydroxylamino-2,6-dinitrotoluene in the cytosol_0. rxn07807 (EC 1.-.-.-), encoded by ACZ81_RS05795 or ACZ81_RS15435.
- 2 NADPH + 2 H+ + Trinitrotoluene ⇌ H2O + 2 NADP + 4-Hydroxylamino-2,6-dinitrotoluene in the cytosol_0. rxn07804 (EC 1.-.-.-), encoded by ACZ81_RS05795 or ACZ81_RS15435.
- 2 NADH + 2 H+ + Trinitrotoluene ⇌ H2O + 2 NAD + 2-Hydroxylamino-4,6-dinitrotoluene in the cytosol_0. rxn07832 (EC 1.-.-.-), encoded by ACZ81_RS05795 or ACZ81_RS15435.

Subsystem: Nitrotoluene degradation